Model Exported from COBRA Toolbox (felipeg210303/GEMcompare): Amino Acid Metabolism (part 1 of 2)
Organism: an organism or community that the file does not name
315 reactions and 1 gene.

reaction | equation | compartment | EC | gene rule | PMID
ACODA_1: Acetylornithine deacetylase | N2-Acetyl-L-ornithine + H2O → Acetate + Ornithine | cytoplasm | 3.5.1.14, 3.5.1.16 | - | -
AHSERL4: Cysteine synthase  Thiosulfate | O-Acetyl-L-serine + Reduced thioredoxin + Thiosulfate ⇌ Acetate + L-Cysteine + H+ + Sulfite + Oxidized thioredoxin | cytoplasm | 2.5.1.47, 2.5.1.49, 4.2.99.8 | - | -
ADPDA: N6 acetyl LL 2 6 diaminoheptanedioate amidohydrolase | N6 Acetyl LL 2 6 diaminopimelate + H2O ⇌ LL-2,6-Diaminoheptanedioate + Acetate | cytoplasm | - | - | -
DAPE: Diaminopimelate epimerase | LL-2,6-Diaminoheptanedioate ⇌ Meso-2,6-Diaminoheptanedioate | cytoplasm | 5.1.1.7 | - | -
DAPDC: Diaminopimelate decarboxylase | Meso-2,6-Diaminoheptanedioate + H+ → CO2 + L-Lysine | cytoplasm | 4.1.1.20 | - | -
LYSDC: Lysine decarboxylase | H+ + L-Lysine → 1,5-Diaminopentane + CO2 | cytoplasm | 4.1.1.18 | - | -
LYSAM: Lysine 2,3-aminomutase | L-Lysine ⇌ (3S)-3,6-Diaminohexanoate | cytoplasm | 5.4.3.2 | - | -
LYSTRS: Lysyl-tRNA synthetase | ATP + L-Lysine + TRNA(Lys) → AMP + L-Lysine-tRNA (Lys) + Diphosphate | cytoplasm | 6.1.1.6 | - | -
CYSDS: Cysteine Desulfhydrase | L-Cysteine + H2O → Hydrogen sulfide + Ammonium + Pyruvate | cytoplasm | 4.4.1.1, 4.4.1.28, 4.4.1.8 | - | -
CYSS: Cysteine synthase | O-Acetyl-L-serine + Hydrogen sulfide → Acetate + L-Cysteine + H+ | cytoplasm | 2.5.1.47, 2.5.1.65 | - | -
R00893: L-Cysteine:oxygenoxidoreductase | L-Cysteine + O2 → 3-Sulfino-L-alanine | cytoplasm | - | - | -
CYSSADS: L-cysteine sulfinic acid desulfurase | 3-Sulfino-L-alanine + 2 H+ → L-Alanine + Sulfur dioxide | cytoplasm | 4.1.1.12, 4.4.1.1 | - | -
ALATA_L: L-alanine transaminase | 2-Oxoglutarate + L-Alanine ⇌ L-Glutamate + Pyruvate | cytoplasm | 2.6.1.2 | - | -
ACGS: N-acetylglutamate synthase | Acetyl-CoA + L-Glutamate → N-Acetyl-L-glutamate + CoA + H+ | cytoplasm | 2.3.1.1 | - | -
ORNTAC: Ornithine transacetylase | N2-Acetyl-L-ornithine + L-Glutamate ⇌ N-Acetyl-L-glutamate + Ornithine | cytoplasm | 2.3.1.35 | - | -
ACGK: Acetylglutamate kinase | N-Acetyl-L-glutamate + ATP → N-Acetyl-L-glutamyl 5-phosphate + ADP | cytoplasm | 2.7.2.8 | - | -
AGPR: N-acetyl-g-glutamyl-phosphate reductase | N-Acetyl-L-glutamate 5-semialdehyde + NADP+ + Phosphate ⇌ N-Acetyl-L-glutamyl 5-phosphate + H+ + NADPH | cytoplasm | 1.2.1.38 | - | -
ARGORNt7: Arginine/ornithine antiporter | L-Arginine [extracellular space] + Ornithine [cytoplasm] ⇌ L-Arginine [cytoplasm] + Ornithine [extracellular space] | several | - | - | -
ARGKr: ATPL arginine N phosphotransferase | L-Arginine + ATP ⇌ ADP + L Arginine phosphate + H+ | cytoplasm | 2.7.3.3 | - | -
ARGDC: Arginine decarboxylase | L-Arginine + H+ → Agmatine + CO2 | cytoplasm | 4.1.1.19 | - | -
AGMT: Agmatinase | Agmatine + H2O → Putrescine + Urea | cytoplasm | 3.5.3.11 | - | -
SPMS: Spermidine synthase | S-Adenosylmethioninamine + Putrescine → 5-Methylthioadenosine + H+ + Spermidine | cytoplasm | 2.5.1.16 | - | -
MTAN: Methylthioadenosine nucleosidase | 5-Methylthioadenosine + H2O → 5-Methylthio-D-ribose + Adenine | cytoplasm | 3.2.2.16, 3.2.2.9 | - | -
MTRK: 5-methylthioribose kinase | 5-Methylthio-D-ribose + ATP → 5-Methylthio-5-deoxy-D-ribose 1-phosphate + ADP + H+ | cytoplasm | 2.7.1.100 | - | -
MTRI: 5-methylthioribose-1-phosphate isomerase | 5-Methylthio-5-deoxy-D-ribose 1-phosphate ⇌ 5-Methylthio-5-deoxy-D-ribulose 1-phosphate | cytoplasm | 5.3.1.23 | - | -
MDRPD: 5-Methylthio-5-deoxy-D-ribulose 1-phosphate dehydratase | 5-Methylthio-5-deoxy-D-ribulose 1-phosphate → 2,3-diketo-5-methylthio-1-phosphopentane + H2O | cytoplasm | 4.2.1.109 | - | -
DM1PE: 2 3 diketo 5 methylthiopentyl 1 phosphate enolase | 2,3-diketo-5-methylthio-1-phosphopentane ⇌ 2 hydroxy 3 keto 5 methylthiopentenyl 1 phosphate + H+ | cytoplasm | 3.1.3.77, 5.3.2.5 | - | -
HKM1PP: 2 hydroxy 3 keto 5 methylthiopentenyl 1 phosphate phophatase | 2 hydroxy 3 keto 5 methylthiopentenyl 1 phosphate + H2O → 1 2 dihydroxy 3 keto 5 methylthiopentene + H+ + Phosphate | cytoplasm | - | - | -
DKMD2K: 1 2 dihydroxy 3 keto 5 methylthiopentene dioxygenase  2 keto 4 methylthiobutyrate | 1 2 dihydroxy 3 keto 5 methylthiopentene + O2 → 2-keto-4-methylthiobutyrate + Formate | cytoplasm | - | - | -
UNK5: 2 keto 4 methylthiobutyrate transamination | 2-keto-4-methylthiobutyrate + L-Aspartate → L-Methionine + Oxaloacetate | cytoplasm | - | - | -
METSR_R2: L methionine R oxide  H2O2 | Hydrogen peroxide + L-Methionine → H2O + L methionine R oxide | cytoplasm | - | - | -
METSR_R1: L methionine R oxide reductase  trdrd | L methionine R oxide + Reduced thioredoxin → H2O + L-Methionine + Oxidized thioredoxin | cytoplasm | - | - | -
rxn09940: Peptide methionine sulfoxide reductase msrB (EC 1.8.4.12) | L-methionine-R-sulfoxide + Reduced thioredoxin ⇌ H2O + L-Methionine + Oxidized thioredoxin | cytoplasm | - | - | -
METSR_S2: L methionine S oxide reductase  H2O2 | Hydrogen peroxide + L-Methionine → H2O + L Methionine S oxide | cytoplasm | - | - | -
METSR_S1: L methionine S oxide reductase  trdrd | L Methionine S oxide + Reduced thioredoxin → H2O + L-Methionine + Oxidized thioredoxin | cytoplasm | 1.8.4.13, 1.8.4.14 | - | -
R02025: Peptide methionine sulfoxide reductase MsrA (EC 1.8.4.11) | H2O + L-Methionine + Oxidized thioredoxin ⇌ L-Methionine Sulfoxide + Reduced thioredoxin | cytoplasm | - | - | -
APSR: Adenosine 5-phosphosulfate reductase; | Adenosine 5-phosphosulfate + Reduced thioredoxin → AMP + 2 H+ + Sulfite + Oxidized thioredoxin | cytoplasm | 1.8.4.10 | - | -
SULR: Sulfite reductase (NADPH2) | 5 H+ + 3 NADPH + Sulfite → 3 H2O + Hydrogen sulfide + 3 NADP+ | cytoplasm | 1.8.1.2 | - | -
CYS: L-cysteine | Hydrogen sulfide + L-Serine ⇌ L-Cysteine + H2O | cytoplasm | 4.2.1.22, 4.4.1.1 | - | -
LAAL9: L amino acid ligase  Gly Cys | ATP + L-Cysteine + Glycine → ADP + Gly-Cys + H+ + Phosphate | cytoplasm | - | - | -
CYSTRS: Cysteinyl-tRNA synthetase | ATP + L-Cysteine + TRNA(Cys) → AMP + L-Cysteinyl-tRNA(Cys) + Diphosphate | cytoplasm | 6.1.1.15, 6.1.1.16 | - | -
SHSL1: O-succinylhomoserine lyase (L-cysteine) | L-Cysteine + O-Succinyl-L-homoserine → L-Cystathionine + H+ + Succinate | cytoplasm | 2.5.1.48 | - | -
CYSTGL: Cystathionine g lyase | L-Cystathionine + H2O → 2-Oxobutanoate + L-Cysteine + Ammonium | cytoplasm | 4.4.1.1 | - | -
ilvg: Isoleucine biosynthesi step i | 2-Oxobutanoate + Hydroxy ethyl Thiamin diphosphate → (S)-2-Aceto-2-hydroxybutanoate + Thiamine diphosphate | cytoplasm | - | - | -
R05069: Ketol-acid reductoisomerase (EC 1.1.1.86) | (S)-2-Aceto-2-hydroxybutanoate ⇌ (R)-3-Hydroxy-3-methyl-2-oxopentanoate | cytoplasm | - | - | -
R05068: Ketol-acid reductoisomerase (EC 1.1.1.86) | (R)-2,3-Dihydroxy-3-methylpentanoate + NADP+ ⇌ (R)-3-Hydroxy-3-methyl-2-oxopentanoate + H+ + NADPH | cytoplasm | - | - | -
KARA2: Ketol-acid reductoisomerase (2-Acetolactate) | (S)-2-Aceto-2-hydroxybutanoate + H+ + NADPH ⇌ (R)-2,3-Dihydroxy-3-methylpentanoate + NADP+ | cytoplasm | 1.1.1.86 | - | -
DHAD2: Dihydroxy-acid dehydratase (2,3-dihydroxy-3-methylpentanoate) | (R)-2,3-Dihydroxy-3-methylpentanoate → (S)-3-Methyl-2-oxopentanoate + H2O | cytoplasm | 4.2.1.9 | - | -
R02196: Leucine dehydrogenase (EC 1.4.1.9) | H2O + L-Isoleucine + NAD+ ⇌ (S)-3-Methyl-2-oxopentanoate + H+ + NADH + Ammonium | cytoplasm | - | - | -
ILETA: Isoleucine transaminase | 2-Oxoglutarate + L-Isoleucine ⇌ (S)-3-Methyl-2-oxopentanoate + L-Glutamate | cytoplasm | 2.6.1.42 | - | -
R00245: Delta-1-pyrroline-5-carboxylate dehydrogenase (EC 1.5.1.12) | L-Glutamate 5-semialdehyde + H2O + NAD+ ⇌ L-Glutamate + 2 H+ + NADH | cytoplasm | - | - | -
APTA1i: Acetyl L L diaminopimelate aminotransferase | N Acetyl L 2 amino 6 oxopimelate + L-Glutamate → N6 Acetyl LL 2 6 diaminopimelate + 2-Oxoglutarate | cytoplasm | - | - | -
ASPTA: Aspartate transaminase | 2-Oxoglutarate + L-Aspartate ⇌ L-Glutamate + Oxaloacetate | cytoplasm | 2.6.1.1 | - | -
GLUR: Glutamate racemase | D-Glutamate ⇌ L-Glutamate | cytoplasm | 5.1.1.3 | - | -
PSERT: Phosphoserine transaminase | 3-Phosphohydroxypyruvate + L-Glutamate ⇌ 2-Oxoglutarate + O-Phospho-L-serine | cytoplasm | 2.6.1.52 | - | -
R00667: Ornithine aminotransferase (EC 2.6.1.13) | 2-Oxoglutarate + Ornithine ⇌ L-Glutamate 5-semialdehyde + L-Glutamate | cytoplasm | - | - | -
G5SADs: L-glutamate 5-semialdehyde dehydratase (spontaneous) | L-Glutamate 5-semialdehyde → 1-Pyrroline-5-carboxylate + H2O + H+ | cytoplasm | - | GAP | -
P5CR: Pyrroline-5-carboxylate reductase | 1-Pyrroline-5-carboxylate + 2 H+ + NADPH → NADP+ + L-Proline | cytoplasm | 1.5.1.2 | - | -
PROTRS: Prolyl-tRNA synthetase | ATP + L-Proline + TRNA(Pro) → AMP + Diphosphate + L-Prolyl-tRNA(Pro) | cytoplasm | 6.1.1.15 | - | -
PROD2: Proline dehydrogenase | FAD + L-Proline → 1-Pyrroline-5-carboxylate + FADH2 + H+ | cytoplasm | 1.5.-.-, 1.5.99.8 | - | -
P5CD: 1-pyrroline-5-carboxylate dehydrogenase | 1-Pyrroline-5-carboxylate + 2 H2O + NAD+ → L-Glutamate + H+ + NADH | cytoplasm | 1.2.1.88, 1.5.1.12 | - | -
ACOTA: Acetylornithine transaminase | N2-Acetyl-L-ornithine + 2-Oxoglutarate ⇌ N-Acetyl-L-glutamate 5-semialdehyde + L-Glutamate | cytoplasm | 2.6.1.11 | - | -
ABTA: 4-aminobutyrate transaminase | 4-Aminobutanoate + 2-Oxoglutarate ⇌ L-Glutamate + Succinic semialdehyde | cytoplasm | 2.6.1.19 | - | -
LEUTA: Leucine transaminase | 2-Oxoglutarate + L-Leucine ⇌ 4-Methyl-2-oxopentanoate + L-Glutamate | cytoplasm | 2.6.1.42, 2.6.1.6, 2.6.1.67 | - | -
LLEUDr: L leucine dehydrogenase | H2O + L-Leucine + NAD+ ⇌ 4-Methyl-2-oxopentanoate + H+ + NADH + Ammonium | cytoplasm | 1.4.1.9 | - | -
VALTA: Valine transaminase | 2-Oxoglutarate + L-Valine ⇌ 3-Methyl-2-oxobutanoate + L-Glutamate | cytoplasm | 2.6.1.42, 2.6.1.6 | - | -
VALDHr: Valine dehydrogenase | H2O + NAD+ + L-Valine ⇌ 3-Methyl-2-oxobutanoate + H+ + NADH + Ammonium | cytoplasm | 1.4.1.23, 1.4.1.9 | - | -
IPPS: 2-isopropylmalate synthase | 3-Methyl-2-oxobutanoate + Acetyl-CoA + H2O → 3-Carboxy-3-hydroxy-4-methylpentanoate + CoA + H+ | cytoplasm | 2.3.3.13 | - | -
IPPMIb: 2-isopropylmalate hydratase | 2-Isopropylmaleate + H2O ⇌ 3-Carboxy-3-hydroxy-4-methylpentanoate | cytoplasm | 4.2.1.33 | - | -
VPAMTr: Valine-pyruvate aminotransferase | 3-Methyl-2-oxobutanoate + L-Alanine ⇌ Pyruvate + L-Valine | cytoplasm | 2.6.1.66 | - | -
R03050: Acetolactate synthase small subunit (EC 2.2.1.6);Acetolactate synthase large subunit (EC 2.2.1.6)(BSU28310);Acetolactate synthas... <Preview truncated at 128 characters> | (S)-2-Acetolactate + Thiamine diphosphate ⇌ Hydroxy ethyl Thiamin diphosphate + Pyruvate | cytoplasm | - | - | -
ACLS: Acetolactate synthase | H+ + 2 Pyruvate → (S)-2-Acetolactate + CO2 | cytoplasm | 2.2.1.6 | - | -
KARA1: Ketol-acid reductoisomerase (2,3-dihydroxy-3-methylbutanoate) | (R)-2,3-Dihydroxy-3-methylbutanoate + NADP+ ⇌ (S)-2-Acetolactate + H+ + NADPH | cytoplasm | 1.1.1.383, 1.1.1.86 | - | -
ACHBS: 2-aceto-2-hydroxybutanoate synthase | 2-Oxobutanoate + H+ + Pyruvate → (S)-2-Aceto-2-hydroxybutanoate + CO2 | cytoplasm | 2.2.1.6 | - | -
DHDPS: Dihydrodipicolinate synthase | L-Aspartate 4-semialdehyde + Pyruvate → 2,3-Dihydrodipicolinate + 2 H2O + H+ | cytoplasm | - | - | -
DHDPRy: Dihydrodipicolinate reductase (NADPH) | 2,3-Dihydrodipicolinate + H+ + NADPH → NADP+ + 2,3,4,5-Tetrahydrodipicolinate | cytoplasm | 1.3.1.26 | - | -
APATi: Tetrahydrodipicolinate acetyltransferase | Acetyl-CoA + H2O + 2,3,4,5-Tetrahydrodipicolinate → N Acetyl L 2 amino 6 oxopimelate + CoA | cytoplasm | 2.3.1.-, 2.3.1.89 | - | -
ALATA_D: D-alanine transaminase | 2-Oxoglutarate + D-Alanine ⇌ D-Glutamate + Pyruvate | cytoplasm | 2.6.1.21 | - | -
R01582: D-alanine aminotransferase (EC 2.6.1.21) (D-aspartate aminotransferase) (D-amino acid aminotransferase) (D-amino acid transamina... <Preview truncated at 128 characters> | 2-Oxoglutarate + D-Phenylalanine ⇌ D-Glutamate + Phenylpyruvate | cytoplasm | - | - | -
PHETA1: Phenylalanine transaminase | 2-Oxoglutarate + L-Phenylalanine ⇌ L-Glutamate + Phenylpyruvate | cytoplasm | 2.6.1.1, 2.6.1.5, 2.6.1.57 | - | -
R02285: Formiminoglutamase (EC 3.5.3.8) | Formamide + L-Glutamate → N-Formimidoyl-L-glutamate + H2O | cytoplasm | - | - | -
FGLU_1: Formimidoylglutamase | N-Formimidoyl-L-glutamate + H2O → Formamide + L-Glutamate | cytoplasm | 3.5.3.8 | - | -
GLNS: Glutamine synthetase | ATP + L-Glutamate + Ammonium → ADP + L-Glutamine + H+ + Phosphate | cytoplasm | 6.3.1.2 | - | -
GLNTRS: Glutaminyl-tRNA synthetase | ATP + L-Glutamine + TRNA(Gln) → AMP + L-Glutaminyl-tRNA(Gln) + Diphosphate | cytoplasm | 6.1.1.18 | - | -
CBPS: Carbamoyl-phosphate synthase (glutamine-hydrolysing) | 2 ATP + L-Glutamine + H2O + Bicarbonate → 2 ADP + Carbamoyl phosphate + L-Glutamate + 2 H+ + Phosphate | cytoplasm | 6.3.5.5 | - | -
OCBT_2: Ornithine carbamoyltransferase | Carbamoyl phosphate + Ornithine ⇌ L-Citrulline + 2 H+ + Phosphate | cytoplasm | - | - | -
ARGSS: Argininosuccinate synthase | L-Aspartate + ATP + L-Citrulline ⇌ AMP + N(omega)-(L-Arginino)succinate + H+ + Diphosphate | cytoplasm | 6.3.4.5 | - | -
ARGSL: Argininosuccinate lyase | N(omega)-(L-Arginino)succinate ⇌ L-Arginine + Fumarate | cytoplasm | 4.3.2.1 | - | -
ARGTRS: Arginyl-tRNA synthetase | L-Arginine + ATP + TRNA(Arg) → AMP + L-Arginyl-tRNA(Arg) + Diphosphate | cytoplasm | 6.1.1.19 | - | -
ARGN_1: Arginase | L-Arginine + H2O → Ornithine + Urea | cytoplasm | 3.5.3.1 | - | -
R00668: L-ornithine:2-oxoglutarateaminotransferase | 2-Oxoglutarate + Ornithine → 1-Pyrroline-5-carboxylate + L-Glutamate + H2O | cytoplasm | - | - | -
P5CRx: Pyrroline-5-carboxylate reductase(nadh) | 1-Pyrroline-5-carboxylate + 2 H+ + NADH → NAD+ + L-Proline | cytoplasm | 1.5.1.2, 1.5.99.8 | - | -
GLUDxi: Glutamate dehydrogenase  NAD | L-Glutamate + H2O + NAD+ → 2-Oxoglutarate + H+ + NADH + Ammonium | cytoplasm | 1.4.1.2, 1.4.1.3, 1.4.1.4 | - | -
ORNTA_1: Ornithine transaminase | 2-Oxoglutarate + Ornithine → L-Glutamate 5-semialdehyde + L-Glutamate | cytoplasm | 2.6.1.13 | - | -
TYRTA: Tyrosine transaminase | 2-Oxoglutarate + L-Tyrosine ⇌ 3-(4-Hydroxyphenyl)pyruvate + L-Glutamate | cytoplasm | 2.6.1.1, 2.6.1.5, 2.6.1.57 | - | -
GLU5K: Glutamate 5-kinase | ATP + L-Glutamate → ADP + L-Glutamate 5-phosphate | cytoplasm | 2.7.2.11 | - | -
G5SD: Glutamate-5-semialdehyde dehydrogenase | L-Glutamate 5-phosphate + H+ + NADPH → L-Glutamate 5-semialdehyde + NADP+ + Phosphate | cytoplasm | 1.2.1.41 | - | -
G5SD2: Glutamate 5 semialdehyde dehydrogenase | L-Glutamate 5-phosphate + H+ + NADH → L-Glutamate 5-semialdehyde + NAD+ + Phosphate | cytoplasm | 1.2.1.41 | - | -
HSTPTr: Histidinol phosphate transaminase | L-Glutamate + 3-(Imidazol-4-yl)-2-oxopropyl phosphate ⇌ 2-Oxoglutarate + H+ + L-Histidinol phosphate | cytoplasm | 2.6.1.9 | - | -
GLUSy: Glutamate synthase (NADPH) | 2-Oxoglutarate + L-Glutamine + H+ + NADPH → 2 L-Glutamate + NADP+ | cytoplasm | 1.4.1.13 | - | -
HISTP: Histidinol-phosphatase | H2O + L-Histidinol phosphate → L-Histidinol + Phosphate | cytoplasm | 3.1.3.15 | - | -
HISTD: Histidinol dehydrogenase | H2O + L-Histidinol + 2 NAD+ → 3 H+ + L-Histidine + 2 NADH | cytoplasm | 1.1.1.23 | - | -
HISTRS: Histidyl-tRNA synthetase | ATP + L-Histidine + TRNA(His) → AMP + L-Histidyl-tRNA(His) + Diphosphate | cytoplasm | 6.1.1.21 | - | -
HISDr: Histidase r | L-Histidine ⇌ Ammonium + Urocanate | cytoplasm | 4.3.1.3 | - | -
URCN: Urocanase | H2O + Urocanate → 4-Imidazolone-5-propanoate | cytoplasm | 4.2.1.49 | - | -
IZPN: Imidazolonepropionase | 4-Imidazolone-5-propanoate + H2O → N-Formimidoyl-L-glutamate + H+ | cytoplasm | 3.5.2, 3.5.2.7 | - | -
LAAL40: L amino acid ligase  ala his | L-Alanine + ATP + L-Histidine → ADP + Ala-His + H+ + Phosphate | cytoplasm | - | - | -
AMPEP7: Aminopeptidase | Ala-His + H2O → L-Alanine + L-Histidine | cytoplasm | - | - | -
LAAL11: L amino acid ligase  Ala Val | L-Alanine + ATP + L-Valine → ADP + Ala Val + H+ + Phosphate | cytoplasm | - | - | -
LAAL15: L amino acid ligase  Ala Leu | L-Alanine + ATP + L-Leucine → ADP + Ala-Leu + H+ + Phosphate | cytoplasm | - | - | -
AMPEP6: Aminopeptidase | Ala-Leu + H2O → L-Alanine + L-Leucine | cytoplasm | - | - | -
LAAL17: L amino acid ligase  Ala Ile | L-Alanine + ATP + L-Isoleucine → ADP + Ala Ile + H+ + Phosphate | cytoplasm | - | - | -
LAAL2: L amino acid ligase  L alanylglycine | L-Alanine + ATP + Glycine → ADP + L-alanylglycine + H+ + Phosphate | cytoplasm | - | - | -
AMPEP4: Aminopeptidase | L-alanylglycine + H2O → L-Alanine + Glycine | cytoplasm | - | - | -
LAAL20: L amino acid ligase  Ala Met | L-Alanine + ATP + L-Methionine → ADP + Ala Met + H+ + Phosphate | cytoplasm | - | - | -
LAAL25: L amino acid ligase  Ala phe | L-Alanine + ATP + L-Phenylalanine → ADP + Ala Phe + H+ + Phosphate | cytoplasm | - | - | -
LAAL30: L amino acid  Ala Tyr | L-Alanine + ATP + L-Tyrosine → ADP + Ala Tyr + H+ + Phosphate | cytoplasm | - | - | -
LAAL33: L amino acid ligase  ala trp | L-Alanine + ATP + L-Tryptophan → ADP + Ala Trp + H+ + Phosphate | cytoplasm | - | - | -
LAAL39: L amino acid ligase  ala asn | L-Alanine + L-Asparagine + ATP → ADP + Ala Asn + H+ + Phosphate | cytoplasm | - | - | -
LAAL5: L amino acid ligase  Ala Ala | 2 L-Alanine + ATP → ADP + Ala + H+ + Phosphate | cytoplasm | - | - | -
LAAL6: L amino acid ligase  Ser Ala | L-Alanine + ATP + L-Serine → ADP + H+ + Phosphate + Ser Ala | cytoplasm | - | - | -
LAAL7: L amino acid ligase  Ala Ser | L-Alanine + ATP + L-Serine → ADP + Ala Ser + H+ + Phosphate | cytoplasm | - | - | -
ALAR: Alanine racemase | L-Alanine ⇌ D-Alanine | cytoplasm | 5.1.1.1 | - | -
DALAOX: D amino acid oxidase | D-Alanine + H2O + O2 → Hydrogen peroxide + Ammonium + Pyruvate | cytoplasm | 1.4.3.19, 1.4.3.3 | - | -
ALAD_L: L-alanine dehydrogenase | L-Alanine + H2O + NAD+ → H+ + NADH + Ammonium + Pyruvate | cytoplasm | 1.4.1.1 | - | -
ALATRS: Alanyl-tRNA synthetase | L-Alanine + ATP + TRNA(Ala) → L-Alanyl-tRNA(Ala) + AMP + Diphosphate | cytoplasm | 6.1.1.7 | - | -
GHMT2r: Glycine hydroxymethyltransferase, reversible | L-Serine + 5,6,7,8-Tetrahydrofolate ⇌ Glycine + H2O + 5,10-Methylenetetrahydrofolate | cytoplasm | 2.1.2.1 | - | -
GLYAT: Glycine C-acetyltransferase | Acetyl-CoA + Glycine ⇌ L-2-Amino-3-oxobutanoate + CoA | cytoplasm | 2.3.1.29, 2.3.1.37 | - | -
LAAL1: L amino acid ligase  L glycine L glycine | ATP + 2 Glycine → ADP + Glycylglycine + H+ + Phosphate | cytoplasm | - | - | -
LAAL13: L amino acid ligase  Gly Leu | ATP + Glycine + L-Leucine → ADP + Gly-Leu + H+ + Phosphate | cytoplasm | - | - | -
LAAL19: L amino acid ligase  Gly Met | ATP + Glycine + L-Methionine → ADP + Gly-Met + H+ + Phosphate | cytoplasm | - | - | -
AMPEP9: Aminopeptidase | Gly-Met + H2O → Glycine + L-Methionine | cytoplasm | - | - | -
LAAL24: L amino acid ligase  gly phe | ATP + Glycine + L-Phenylalanine → ADP + Gly-Phe + H+ + Phosphate | cytoplasm | - | - | -
LAAL29: L amino acid ligase  gly tyr | ATP + Glycine + L-Tyrosine → ADP + Gly-Tyr + H+ + Phosphate | cytoplasm | - | - | -
LAAL3: L amino acid ligase  L serylglycine | ATP + Glycine + L-Serine → L Serylglycine + ADP + H+ + Phosphate | cytoplasm | - | - | -
LAAL35: L amino acid ligase  gly gln | ATP + L-Glutamine + Glycine → ADP + Gly-Gln + H+ + Phosphate | cytoplasm | - | - | -
AMPEP19: Aminopeptidase | Gly-Gln + H2O → L-Glutamine + Glycine | cytoplasm | - | - | -
ASNS1: Asparagine synthase (glutamine-hydrolysing) | L-Aspartate + ATP + L-Glutamine + H2O → AMP + L-Asparagine + L-Glutamate + H+ + Diphosphate | cytoplasm | 6.3.5.4 | - | -
ASNTRS: Asparaginyl-tRNA synthetase | L-Asparagine + ATP + TRNA Asn → AMP + L-Asparaginyl-tRNA(Asn) + Diphosphate | cytoplasm | 6.1.1.22 | - | -
ASNN: L-asparaginase | L-Asparagine + H2O → L-Aspartate + Ammonium | cytoplasm | 3.5.1.1, 3.5.1.38, 3.5.5.4 | - | -
ASPK: Aspartate kinase | L-Aspartate + ATP ⇌ 4-Phospho-L-aspartate + ADP | cytoplasm | 2.7.2.4 | - | -
ASAD: Aspartate-semialdehyde dehydrogenase | L-Aspartate 4-semialdehyde + NADP+ + Phosphate ⇌ 4-Phospho-L-aspartate + H+ + NADPH | cytoplasm | 1.2.1.11 | - | -
ASNS2: L-aspartate:ammonialigase(AMP-forming) | L-Aspartate + ATP + Ammonium → AMP + L-Asparagine + Diphosphate | cytoplasm | 6.3.1.1, 6.3.5.4 | - | -
ASPR: Aspartate racemase | D-Aspartate ⇌ L-Aspartate | cytoplasm | 5.1.1.13 | - | -
ASPO2: L-aspartate oxidase | L-Aspartate + NAD+ → 2 H+ + Iminoaspartate + NADH | cytoplasm | 1.4.1.21 | - | -
ASPTRS: Aspartyl-tRNA synthetase | L-Aspartate + ATP + TRNA(Asp) → AMP + L-Aspartyl-tRNA(Asp) + Diphosphate | cytoplasm | 6.1.1.12, 6.1.1.23 | - | -
LAAL37: L amino acid ligase  ser gln | ATP + L-Glutamine + L-Serine → ADP + H+ + Phosphate + Ser Gln | cytoplasm | - | - | -
LAAL38: L amino acid ligase  thr gln | ATP + L-Glutamine + L-Threonine → ADP + H+ + Phosphate + Thr-Gln | cytoplasm | - | - | -
GF6PTA: Glutamine-fructose-6-phosphate transaminase | D-Fructose 6-phosphate + L-Glutamine → D-Glucosamine 6-phosphate + L-Glutamate | cytoplasm | 2.6.1.16 | - | -
ANS: Anthranilate synthase | Chorismate + L-Glutamine → Anthranilate + L-Glutamate + H+ + Pyruvate | cytoplasm | 4.1.3.27 | - | -
ANPRT: Anthranilate phosphoribosyltransferase | Anthranilate + 5-Phospho-alpha-D-ribose 1-diphosphate → Diphosphate + N-(5-Phospho-D-ribosyl)anthranilate | cytoplasm | 2.4.2.18 | - | -
PRAIi: Phosphoribosylanthranilate isomerase (irreversible) | N-(5-Phospho-D-ribosyl)anthranilate ⇌ 1-(2-Carboxyphenylamino)-1-deoxy-D-ribulose 5-phosphate | cytoplasm | 5.3.1.24 | - | -
IGPS: Indole-3-glycerol-phosphate synthase | 1-(2-Carboxyphenylamino)-1-deoxy-D-ribulose 5-phosphate + H+ → C-(3-Indolyl)-glycerol 3-phosphate + CO2 + H2O | cytoplasm | 4.1.1.48 | - | -
TRPS1: Tryptophan synthase (indoleglycerol phosphate) | C-(3-Indolyl)-glycerol 3-phosphate + L-Serine → Glyceraldehyde 3-phosphate + H2O + L-Tryptophan | cytoplasm | 4.2.1.20 | - | -
LAAL34: L amino acid ligase  ser trp | ATP + L-Serine + L-Tryptophan → ADP + H+ + Phosphate + Ser Trp | cytoplasm | - | - | -
TRPTRS: Tryptophanyl-tRNA synthetase | ATP + TRNA(Trp) + L-Tryptophan → AMP + Diphosphate + L-Tryptophanyl-tRNA(Trp) | cytoplasm | 6.1.1.2 | - | -
IG3PS_1: Imidazole glycerol 3 phosphate synthase | L-Glutamine + 5-[(5-phospho-1-deoxyribulos-1-ylamino)methylideneamino]-1-(5-phosphoribosyl)imidazole-4-carboxamide → 5-Amino-1-(5-Phospho-D-ribosyl)imidazole-4-carboxamide + D-erythro-1-(Imidazol-4-yl)glycerol 3-phosphate + L-Glutamate + 2 H+ | cytoplasm | 2.4.2.-, 4.1.3.-, 4.3.2. | - | -
IGPDH: Imidazoleglycerol-phosphate dehydratase | D-erythro-1-(Imidazol-4-yl)glycerol 3-phosphate → H2O + 3-(Imidazol-4-yl)-2-oxopropyl phosphate | cytoplasm | 4.2.1.19 | - | -
GLUN: Glutaminase | L-Glutamine + H2O → L-Glutamate + Ammonium | cytoplasm | 1.4.1.13, 1.4.7.1, 3.5.1.2 | - | -
LAAL4: L amino acid ligase  thr gly | ATP + Glycine + L-Threonine → Thr Gly + ADP + H+ + Phosphate | cytoplasm | - | - | -
GLYTRS: Glycyl-tRNA synthetase | ATP + Glycine + TRNA(Gly) → AMP + Glycyl-tRNA(Gly) + Diphosphate | cytoplasm | 6.1.1.14 | - | -
GLYO1: Glycine oxidase | Glycine + H2O + O2 → Glyoxylate + Hydrogen peroxide + Ammonium | cytoplasm | 1.4.3.19, 1.4.3.3 | - | -